Metabolic pathways - Neurospora crassa (part 7 of 9)
KEGG pathway ncr01100
Organism: Neurospora crassa (Eukaryotes > Fungi > Ascomycetes > Sordariomycetes)
Projected from a reference pathway through KEGG orthologs, so not all of it need apply to this organism.

[Further reactions]
- Dimethylallyl diphosphate <=> tRNA containing 6-isopentenyladenosine. Dimethylallyl diphosphate + tRNA adenine <=> Diphosphate + tRNA containing 6-isopentenyladenosine (R01122, EC 2.5.1.75). Catalysed by tRNA dimethylallyltransferase: NCU10185.
- 3-Methyl-2-oxobutanoic acid <=> [Dihydrolipoyllysine-residue (2-methylpropanoyl)transferase] S-(2-methylpropanoyl)dihydrolipoyllysine. 3-Methyl-2-oxobutanoic acid + Enzyme N6-(lipoyl)lysine <=> [Dihydrolipoyllysine-residue (2-methylpropanoyl)transferase] S-(2-methylpropanoyl)dihydrolipoyllysine + CO2 (R01701, EC 1.2.4.4). Catalysed by 2-oxoisovalerate dehydrogenase E1 component subunit alpha: NCU09864; 2-oxoisovalerate dehydrogenase E1 component subunit beta: NCU03913.
- 2-Oxobutanoate <=> 2-(alpha-Hydroxypropyl)thiamine diphosphate. 2-Oxobutanoate + Thiamin diphosphate <=> 2-(alpha-Hydroxypropyl)thiamine diphosphate + CO2 (R10996, EC 1.2.4.4). Catalysed by 2-oxoisovalerate dehydrogenase E1 component subunit alpha: NCU09864; 2-oxoisovalerate dehydrogenase E1 component subunit beta: NCU03913.
- 2-(alpha-Hydroxypropyl)thiamine diphosphate <=> Enzyme N6-(S-propyldihydrolipoyl)lysine. 2-(alpha-Hydroxypropyl)thiamine diphosphate + Enzyme N6-(lipoyl)lysine <=> Enzyme N6-(S-propyldihydrolipoyl)lysine + Thiamin diphosphate (R10997, EC 1.2.4.4). Catalysed by 2-oxoisovalerate dehydrogenase E1 component subunit alpha: NCU09864; 2-oxoisovalerate dehydrogenase E1 component subunit beta: NCU03913.
- (S)-3-Methyl-2-oxopentanoic acid <=> [Dihydrolipoyllysine-residue (2-methylpropanoyl)transferase] S-(2-methylbutanoyl)dihydrolipoyllysine. (S)-3-Methyl-2-oxopentanoic acid + Enzyme N6-(lipoyl)lysine <=> [Dihydrolipoyllysine-residue (2-methylpropanoyl)transferase] S-(2-methylbutanoyl)dihydrolipoyllysine + CO2 (R04225, EC 1.2.4.4). Catalysed by 2-oxoisovalerate dehydrogenase E1 component subunit alpha: NCU09864; 2-oxoisovalerate dehydrogenase E1 component subunit beta: NCU03913.
- (S)-2-Methylbutanoyl-CoA <=> [Dihydrolipoyllysine-residue (2-methylpropanoyl)transferase] S-(2-methylbutanoyl)dihydrolipoyllysine. (S)-2-Methylbutanoyl-CoA + Enzyme N6-(dihydrolipoyl)lysine <=> CoA + [Dihydrolipoyllysine-residue (2-methylpropanoyl)transferase] S-(2-methylbutanoyl)dihydrolipoyllysine (R03174, EC 2.3.1.168). Catalysed by 2-oxoisovalerate dehydrogenase E2 component (dihydrolipoyl transacylase): NCU02704.
- D-Fructose <=> D-Fructose 6-phosphate. ATP + D-Fructose <=> ADP + D-Fructose 6-phosphate (R00760, EC 2.7.1.1). Catalysed by hexokinase: NCU00575, emp-1, NCU04728.
- D-Fructose <=> D-Fructose 1-phosphate. ATP + D-Fructose <=> ADP + D-Fructose 1-phosphate (R00866, EC 2.7.1.3). Catalysed by ketohexokinase: NCU03742.
- D-Fructose 1-phosphate <=> Glycerone phosphate. D-Fructose 1-phosphate <=> Glycerone phosphate + D-Glyceraldehyde (R02568, EC 4.1.2.13). Catalysed by fructose-bisphosphate aldolase, class II: NCU04401, fba.
- alpha-D-Glucose <=> beta-D-Glucose (R01602, EC 5.1.3.3). Catalysed by aldose 1-epimerase: NCU08398, NCU08516, NCU09705.
- beta-D-Glucose <=> beta-D-Glucose 6-phosphate. ATP + beta-D-Glucose <=> ADP + beta-D-Glucose 6-phosphate (R01600, EC 2.7.1.1). Catalysed by hexokinase: NCU00575, emp-1, NCU04728.
- alpha-D-Glucose <=> Dextrin. Dextrin + H2O <=> D-Glucose + Dextrin (R01791, EC 3.2.1.10, 3.2.1.3). Catalysed by glucoamylase: gla-1 (NCU01517); oligo-1,6-glucosidase: gh13-4 (NCU06523), gh13-5 (NCU07860).
- CTP <=> CMP. CTP + H2O <=> CMP + Diphosphate (R00515, EC 3.6.1.-). Catalysed by nucleoside triphosphate pyrophosphatase: NCU03130.
- Cytidine <=> Uridine. Cytidine + H2O <=> Uridine + Ammonia (R01878, EC 3.5.4.5). Catalysed by cytidine deaminase: NCU08359.
- Uridine <=> Uracil. Uridine + H2O <=> Uracil + D-Ribose (R01080, EC 3.2.2.3). Catalysed by uridine nucleosidase: NCU02055.
- Uracil <=> Cytosine. Cytosine + H2O <=> Uracil + Ammonia (R00974, EC 3.5.4.1). Catalysed by cytosine/creatinine deaminase: NCU07413.
- Malonate <=> Malonyl-CoA. ATP + Malonate + CoA <=> AMP + Diphosphate + Malonyl-CoA (R12300, EC 6.2.1.76, 6.2.1.-). Catalysed by malonyl-CoA/methylmalonyl-CoA synthetase: NCU02107.
- Uracil <=> Pseudouridine 5'-phosphate. Uracil + D-Ribose 5-phosphate <=> Pseudouridine 5'-phosphate + H2O (R01055, EC 4.2.1.70). Catalysed by pseudouridylate synthase / pseudouridine kinase: NCU03020.
- CMP <=> Cytidine. ATP + Cytidine <=> ADP + CMP (R00513, EC 2.7.1.48). Catalysed by uridine kinase: NCU05224.
- CMP <=> Cytidine. UTP + Cytidine <=> UDP + CMP (R00516). Catalysed by uridine kinase: NCU05224.
- CMP <=> Cytidine. GTP + Cytidine <=> GDP + CMP (R00517, EC 2.7.1.48). Catalysed by uridine kinase: NCU05224.
- CMP <=> Cytidine. dATP + Cytidine <=> dADP + CMP (R01548). Catalysed by uridine kinase: NCU05224.
- CMP <=> Cytidine. dGTP + Cytidine <=> dGDP + CMP (R02091). Catalysed by uridine kinase: NCU05224.
- CMP <=> Cytidine. dCTP + Cytidine <=> dCDP + CMP (R02371). Catalysed by uridine kinase: NCU05224.
- CMP <=> Cytidine. dUTP + Cytidine <=> dUDP + CMP (R02372). Catalysed by uridine kinase: NCU05224.
- CTP <=> CDP. CTP + H2O <=> CDP + Orthophosphate (R00569, EC 3.6.1.5). Catalysed by Golgi apyrase: NCU08027.
- CDP <=> CMP. ATP + CMP <=> ADP + CDP (R00512, EC 2.7.4.14). Catalysed by UMP-CMP kinase: NCU02812, NCU12069.
- CDP <=> CMP. CDP + H2O <=> CMP + Orthophosphate (R00514, EC 3.6.1.5). Catalysed by Golgi apyrase: NCU08027.
- UTP <=> UDP. UTP + H2O <=> UDP + Orthophosphate (R00159, EC 3.6.1.5). Catalysed by Golgi apyrase: NCU08027.
- dUDP <=> dUMP. ATP + dUMP <=> ADP + dUDP (R02098, EC 2.7.4.9). Catalysed by dTMP kinase: NCU07773.
- dUMP <=> dCMP. dCMP + H2O <=> dUMP + Ammonia (R01663, EC 3.5.4.12). Catalysed by dCMP deaminase: NCU06673.
- L-Lysine <=> (3S)-3,6-Diaminohexanoate (R00461, EC 5.4.3.2). Catalysed by lysine 2,3-aminomutase: NCU02663.
- D-Proline <=> 1-Pyrroline-2-carboxylate. D-Proline + Oxygen <=> 1-Pyrroline-2-carboxylate + Hydrogen peroxide (R02894, EC 1.4.3.3). Catalysed by D-amino-acid oxidase: NCU06558.
- Cadaverine <=> 5-Aminopentanal. Cadaverine + H2O + Oxygen <=> 5-Aminopentanal + Ammonia + Hydrogen peroxide (R06740, EC 1.4.3.21). Catalysed by primary-amine oxidase: NCU05518, NCU09406.
- (S)-2,3,4,5-Tetrahydropyridine-2-carboxylate <=> L-Pipecolate. L-Pipecolate + Oxygen <=> (S)-2,3,4,5-Tetrahydropyridine-2-carboxylate + Hydrogen peroxide (R02204, EC 1.5.3.7). Catalysed by sarcosine oxidase / L-pipecolate oxidase: NCU04771.
- L-Serine <=> Dehydroalanine. L-Serine <=> Dehydroalanine + H2O (R00590, EC 4.3.1.17). Catalysed by L-serine/L-threonine ammonia-lyase: NCU03761.
- L-Serine <=> L-Cysteine. L-Serine + Hydrogen sulfide <=> L-Cysteine + H2O (R00891, EC 4.2.1.22). Catalysed by cystathionine beta-synthase: NCU08216.
- L-Serine <=> 5,10-Methylenetetrahydromethanopterin. L-Serine + 5,6,7,8-Tetrahydromethanopterin <=> 5,10-Methylenetetrahydromethanopterin + Glycine + H2O (R09099, EC 2.1.2.1). Catalysed by glycine hydroxymethyltransferase: for, NCU05805.
- UDP-N-acetyl-alpha-D-glucosamine <=> Chitin. UDP-N-acetyl-alpha-D-glucosamine + Chitin <=> UDP + Chitin (R02335, EC 2.4.1.16). Catalysed by chitin synthase: chs-1 (NCU03611), chs-3 (NCU04251), NCU04350, chs-5 (NCU04352), NCU05239, chs-6 (NCU05268), chs-4 (NCU09324).
- Chitin <=> N-Acetyl-D-glucosamine. Chitin + H2O <=> N-Acetyl-D-glucosamine + Chitin (R01206, EC 3.2.1.14, 3.2.1.231). Catalysed by chitinase: gh18-3 (NCU03026), gh18-2 (NCU03209), gh18-1 (NCU04500), gh18-5 (NCU04554), gh18-4 (NCU04883), gh18-9 (NCU07035); exo-chitodextrinase (reducing end): gh18-7 (NCU06020).
- Chitin <=> Chitobiose. Chitin + H2O <=> Chitobiose + Chitin (R02334, EC 3.2.1.14). Catalysed by chitinase: gh18-3, gh18-2, gh18-1, gh18-5, gh18-4, gh18-9.
- Chitobiose <=> N-Acetyl-D-glucosamine. Chitobiose + H2O <=> 2 N-Acetyl-D-glucosamine (R00022, EC 3.2.1.52). Catalysed by beta-N-acetylhexosaminidase: NCU04726; hexosaminidase: NCU10852.
- Uroporphyrinogen I <=> Coproporphyrinogen I. Uroporphyrinogen I <=> Coproporphyrinogen I + 4 CO2 (R04972, EC 4.1.1.37). Catalysed by uroporphyrinogen decarboxylase: NCU02771.
- Heme <=> Cytochrome c. Cytochrome c <=> Apocytochrome c + Heme (R02480, EC 4.4.1.17). Catalysed by cytochrome c heme-lyase: cyt-2 (NCU05601), NCU08138.
- Heme <=> Heme O. Heme + H2O + trans,trans-Farnesyl diphosphate <=> Heme O + Diphosphate (R07411, EC 2.5.1.141). Catalysed by heme o synthase: NCU06141.
- Heme O <=> Heme A. Heme O + H2O + 2 Acceptor <=> Heme A + 2 Reduced acceptor (R07412, EC 1.17.99.9). Catalysed by heme a synthase: NCU04817.
- L-Proline <=> Hydroxyproline. L-Proline + 2-Oxoglutarate + Oxygen <=> Hydroxyproline + Succinate + CO2 (R01252, EC 1.14.11.2). Catalysed by prolyl 4-hydroxylase: NCU00207, NCU16442.
- Hydroxyproline <=> L-1-Pyrroline-3-hydroxy-5-carboxylate. Hydroxyproline + NAD+ <=> L-1-Pyrroline-3-hydroxy-5-carboxylate + NADH + H+ (R03291, EC 1.5.1.2). Catalysed by pyrroline-5-carboxylate reductase: pro-1.
- Hydroxyproline <=> L-1-Pyrroline-3-hydroxy-5-carboxylate. Hydroxyproline + NADP+ <=> L-1-Pyrroline-3-hydroxy-5-carboxylate + NADPH + H+ (R03293, EC 1.5.1.2). Catalysed by pyrroline-5-carboxylate reductase: pro-1.
- alpha-D-Ribose 1-phosphate <=> D-Ribose 5-phosphate (R01057, EC 5.4.2.2). Catalysed by phosphoglucomutase: NCU10058.
- UMP <=> UTP. UTP + H2O <=> UMP + Diphosphate (R00662, EC 3.6.1.-). Catalysed by nucleoside triphosphate pyrophosphatase: NCU03130.
- UMP <=> Uracil. UMP + Diphosphate <=> Uracil + 5-Phospho-alpha-D-ribose 1-diphosphate (R00966, EC 2.4.2.9). Catalysed by uracil phosphoribosyltransferase: NCU01446, NCU06261.
- UMP <=> Uridine. UTP + Uridine <=> UDP + UMP (R00967). Catalysed by uridine kinase: NCU05224.
- UMP <=> Uridine. GTP + Uridine <=> GDP + UMP (R00968, EC 2.7.1.48). Catalysed by uridine kinase: NCU05224.
- UMP <=> Uridine. ITP + Uridine <=> IDP + UMP (R00970). Catalysed by uridine kinase: NCU05224.
- UMP <=> Uridine. dGTP + Uridine <=> dGDP + UMP (R01880). Catalysed by uridine kinase: NCU05224.
- UMP <=> Uridine. dTTP + Uridine <=> dTDP + UMP (R02097). Catalysed by uridine kinase: NCU05224.
- UMP <=> Uridine. dCTP + Uridine <=> dCDP + UMP (R02327). Catalysed by uridine kinase: NCU05224.
- UMP <=> Uridine. dUTP + Uridine <=> dUDP + UMP (R02332). Catalysed by uridine kinase: NCU05224.
- Riboflavin <=> FMN. FMN + H2O <=> Riboflavin + Orthophosphate (R00548, EC 3.1.3.2). Catalysed by acid phosphatase: NCU06460; low molecular weight phosphotyrosine protein phosphatase: NCU09841.
- Thiamin diphosphate <=> Thiamin triphosphate. Thiamin diphosphate + ADP <=> Thiamin triphosphate + AMP (R11319, EC 2.7.4.3). Catalysed by adenylate kinase: NCU01550.
- 1-Phosphatidyl-D-myo-inositol <=> Inositol 1-phosphate. 1-Phosphatidyl-D-myo-inositol + H2O <=> Inositol 1-phosphate + 1,2-Diacyl-sn-glycerol (R03332, EC 3.1.4.11, 4.6.1.13). Catalysed by 1-phosphatidylinositol phosphodiesterase: NCU08982, NCU09135; phosphatidylinositol phospholipase C, delta: NCU01266.
- Inositol 1-phosphate <=> myo-Inositol. Inositol 1-phosphate + H2O <=> myo-Inositol + Orthophosphate (R01185, EC 3.1.3.25). Catalysed by myo-inositol-1(or 4)-monophosphatase: qa-X, NCU06348.
- myo-Inositol + CDP-diacylglycerol <=> 1-Phosphatidyl-D-myo-inositol. CDP-diacylglycerol + myo-Inositol <=> CMP + 1-Phosphatidyl-D-myo-inositol (R01802, EC 2.7.8.11). Catalysed by CDP-diacylglycerol--inositol 3-phosphatidyltransferase: NCU09192.
- 1-Phosphatidyl-D-myo-inositol <=> 1-Phosphatidyl-1D-myo-inositol 3-phosphate. ATP + 1-Phosphatidyl-D-myo-inositol <=> ADP + 1-Phosphatidyl-1D-myo-inositol 3-phosphate (R03362, EC 2.7.1.137). Catalysed by phosphatidylinositol 3-kinase: NCU00656.
- 1-Phosphatidyl-D-myo-inositol <=> 1-Phosphatidyl-1D-myo-inositol 4-phosphate. 1-Phosphatidyl-1D-myo-inositol 4-phosphate + H2O <=> 1-Phosphatidyl-D-myo-inositol + Orthophosphate (R11680, EC 3.1.3.-). Catalysed by phosphatidylinositol 4-phosphatase: dot (NCU00896).
- 1-Phosphatidyl-1D-myo-inositol 4-phosphate <=> 1-Phosphatidyl-D-myo-inositol 4,5-bisphosphate. 1-Phosphatidyl-D-myo-inositol 4,5-bisphosphate + H2O <=> 1-Phosphatidyl-1D-myo-inositol 4-phosphate + Orthophosphate (R04404, EC 3.1.3.36). Catalysed by inositol polyphosphate 5-phosphatase INPP5B/F: NCU01047; synaptojanin: NCU03298.
- (GlcN)1 (Ino(acyl)-P)1 (Man)3 (EtN)1 (P)1 <=> (GlcN)1 (Ino(acyl)-P)1 (Man)4 (EtN)1 (P)1. Dolichyl phosphate D-mannose + G00149 <=> Dolichyl phosphate + G00140 (R07129, EC 2.4.1.-). Catalysed by GPI mannosyltransferase 4: NCU11399.
- (GlcN)1 (Ino(acyl)-P)1 (Man)4 (EtN)1 (P)1 <=> (GlcN)1 (Ino(acyl)-P)1 (Man)4 (EtN)2 (P)2. Phosphatidylethanolamine + G00140 <=> 1,2-Diacyl-sn-glycerol + G00141 (R05923, EC 2.7.-.-). Catalysed by GPI ethanolamine phosphate transferase 2/3 subunit F: gpip-1; GPI ethanolamine phosphate transferase 3 subunit O: com.
- (GlcN)1 (Ino(acyl)-P)1 (Man)4 (EtN)2 (P)2 <=> (GlcN)1 (Ino(acyl)-P)1 (Man)4 (EtN)3 (P)3. Phosphatidylethanolamine + G00141 <=> 1,2-Diacyl-sn-glycerol + G00151 (R05924, EC 2.7.-.-). Catalysed by GPI ethanolamine phosphate transferase 2/3 subunit F: gpip-1; ethanolamine phosphate transferase 2 subunit G: NCU06215.
- Menaquinone <=> Menaquinol. Menaquinone + H+ + NADH <=> Menaquinol + NAD+ (R02964, EC 1.6.5.2). Catalysed by NAD(P)H dehydrogenase (quinone): ncw-4 (NCU02948).
- 4-Hydroxybenzoate <=> Benzoate. Benzoate + [Reduced NADPH---hemoprotein reductase] + Oxygen <=> 4-Hydroxybenzoate + [Oxidized NADPH---hemoprotein reductase] + H2O (R01295, EC 1.14.14.92). Catalysed by benzoate 4-monooxygenase: NCU01086.
- 2-Polyprenyl-6-methoxyphenol <=> 2-Polyprenyl-6-methoxy-1,4-benzoquinone. 2-Polyprenyl-6-methoxyphenol + Oxygen <=> 2-Polyprenyl-6-methoxy-1,4-benzoquinone + H2O (R08773, EC 1.14.13.-). Catalysed by 4-hydroxy-3-polyprenylbenzoate 5-hydroxylase / 2-methoxy-6-polyprenylphenol 4-hydroxylase: NCU02536.
- 2-Polyprenyl-6-methoxy-1,4-benzoquinone <=> 2-Polyprenyl-3-methyl-6-methoxy-1,4-benzoquinone. 2-Polyprenyl-6-methoxy-1,4-benzoquinone + S-Adenosyl-L-methionine <=> 2-Polyprenyl-3-methyl-6-methoxy-1,4-benzoquinone + S-Adenosyl-L-homocysteine (R08774). Catalysed by 2-methoxy-6-polyprenyl-1,4-benzoquinol methylase: NCU09862.
- 2-Polyprenyl-3-methyl-6-methoxy-1,4-benzoquinone <=> 2-Polyprenyl-3-methyl-5-hydroxy-6-methoxy-1,4-benzoquinone. 2-Polyprenyl-3-methyl-6-methoxy-1,4-benzoquinone + Reduced acceptor + Oxygen <=> 2-Polyprenyl-3-methyl-5-hydroxy-6-methoxy-1,4-benzoquinone + Acceptor + H2O (R08775, EC 1.14.13.-). Catalysed by 3-demethoxyubiquinol 3-hydroxylase: NCU03957.
- L-Homocysteine <=> L-Methionine. S-Methyl-L-methionine + L-Homocysteine <=> 2 L-Methionine (R11063, EC 2.1.1.10). Catalysed by homocysteine S-methyltransferase: NCU00799.
- Sucrose <=> D-Glucose + D-Fructose. Sucrose + H2O <=> D-Fructose + D-Glucose (R00801, EC 3.2.1.10, 3.2.1.20). Catalysed by oligo-1,6-glucosidase: gh13-4, gh13-5; alpha-glucosidase: gla-2 (NCU02583), gh31-3 (NCU04674), gh31-1 (NCU09281).
- alpha,alpha-Trehalose <=> D-Glucose. alpha,alpha-Trehalose + H2O <=> 2 D-Glucose (R00010, EC 3.2.1.28). Catalysed by alpha,alpha-trehalase: tre-1 (NCU00943), tre-2 (NCU04221).
- UDP-glucose <=> alpha,alpha'-Trehalose 6-phosphate. UDP-glucose + alpha-D-Glucose 6-phosphate <=> UDP + alpha,alpha'-Trehalose 6-phosphate (R02737, EC 2.4.1.15). Catalysed by trehalose 6-phosphate synthase: NCU09715; trehalose 6-phosphate synthase/phosphatase: NCU05041.
- alpha,alpha'-Trehalose 6-phosphate <=> alpha,alpha-Trehalose. alpha,alpha'-Trehalose 6-phosphate + H2O <=> alpha,alpha-Trehalose + Orthophosphate (R02778, EC 3.1.3.12). Catalysed by trehalose 6-phosphate synthase/phosphatase: NCU05041.
- Cellulose <=> Cellobiose. Cellulose + H2O <=> Cellulose + Cellobiose (R02886, EC 3.2.1.91). Catalysed by cellulose 1,4-beta-cellobiosidase: gh7-2 (NCU04854), gh7-4 (NCU05104), cbh-1 (NCU07340); cellulose 1,4-beta-cellobiosidase: gh6-1 (NCU03996), gh6-3 (NCU07190), gh6-2 (NCU09680).
- Cellobiose <=> D-Glucose. Cellobiose + H2O <=> 2 D-Glucose (R00306, EC 3.2.1.21). Catalysed by beta-glucosidase: gh1-1; beta-glucosidase: gh3-1, gh3-4, gh3-5, gh3-6, gh3-2, gh3-3.
- Cellulose <=> Cellodextrin. Cellulose + H2O <=> Cellulose + Cellodextrin (R11307, EC 3.2.1.4). Catalysed by endoglucanase: gh5-1 (NCU00762), NCU03254; cellulase: gh7-3 (NCU04027), gh7-1 (NCU05057).
- Cellodextrin <=> Cellobiose. Cellodextrin + (n-2) H2O <=> (n-2) D-Glucose + Cellobiose (R02887, EC 3.2.1.21). Catalysed by beta-glucosidase: gh1-1; beta-glucosidase: gh3-1, gh3-4, gh3-5, gh3-6, gh3-2, gh3-3.
- Cellodextrin <=> Cellobiose (R11308, EC 3.2.1.4, 3.2.1.91). Catalysed by endoglucanase: gh5-1, NCU03254; cellulose 1,4-beta-cellobiosidase: gh7-2, gh7-4, cbh-1; cellulase: gh7-3, gh7-1; cellulose 1,4-beta-cellobiosidase: gh6-1, gh6-3, gh6-2.
- UDP-glucose <=> 1,3-beta-D-Glucan. UDP-glucose + 1,3-beta-D-Glucan <=> UDP + 1,3-beta-D-Glucan (R03118, EC 2.4.1.34). Catalysed by 1,3-beta-glucan synthase: do (NCU06871).
- 1,3-beta-D-Glucan <=> D-Glucose. 1,3-beta-D-Glucan + H2O <=> D-Glucose + 1,3-beta-D-Glucan (R00308, EC 3.2.1.39, 3.2.1.58). Catalysed by glucan endo-1,3-beta-D-glucosidase: NCU06381, NCU09175; glucan 1,3-beta-glucosidase: NCU03914, NCU04850, NCU08097, NCU09791.
- beta-D-Glucoside <=> D-Glucose. beta-D-Glucoside + H2O <=> D-Glucose + ROH (R03527, EC 3.2.1.21). Catalysed by beta-glucosidase: gh1-1; beta-glucosidase: gh3-1, gh3-4, gh3-5, gh3-6, gh3-2, gh3-3.
- D-Glucuronolactone <=> D-Glucarate. D-Glucuronolactone + NAD+ + 2 H2O <=> D-Glucarate + NADH + H+ (R02957, EC 1.2.1.3). Catalysed by aldehyde dehydrogenase (NAD+): NCU00378, NCU03415, NCU07053.
- L-Xylulose <=> L-Arabitol. L-Arabitol + NAD+ <=> L-Xylulose + NADH + H+ (R01903, EC 1.1.1.12). Catalysed by L-arabinitol 4-dehydrogenase: NCU00643.
- O-Succinyl-L-homoserine <=> 2-Oxobutanoate. O-Succinyl-L-homoserine + H2O <=> 2-Oxobutanoate + Succinate + Ammonia (R00999, EC 2.5.1.48). Catalysed by cystathionine gamma-synthase: met-7, NCU05093, NCU08117.
- O-Succinyl-L-homoserine <=> L-Homocysteine. O-Succinyl-L-homoserine + Hydrogen sulfide <=> L-Homocysteine + Succinate (R01288, EC 2.5.1.48). Catalysed by cystathionine gamma-synthase: met-7, NCU05093, NCU08117.
- Indole-3-acetaldehyde <=> Indole-3-acetate. Indole-3-acetaldehyde + NAD+ + H2O <=> Indole-3-acetate + NADH + H+ (R02678, EC 1.2.1.3). Catalysed by aldehyde dehydrogenase (NAD+): NCU00378, NCU03415, NCU07053.
- L-Tryptophan <=> Indolepyruvate. L-Tryptophan + H2O + Oxygen <=> Indolepyruvate + Ammonia + Hydrogen peroxide (R00677, EC 1.4.3.2). Catalysed by L-amino-acid oxidase: lao.
- (Indol-3-yl)acetamide <=> Indole-3-acetate. (Indol-3-yl)acetamide + H2O <=> Indole-3-acetate + Ammonia (R03096, EC 3.5.1.4). Catalysed by amidase: NCU08719, NCU08803.
- 3-Indoleacetonitrile <=> Indole-3-acetate. 3-Indoleacetonitrile + 2 H2O <=> Indole-3-acetate + Ammonia (R03093, EC 3.5.5.1). Catalysed by nitrilase: NCU00437, NCU01838, NCU05387.
- L-Formylkynurenine <=> Formylanthranilate. L-Formylkynurenine + H2O <=> Formylanthranilate + L-Alanine (R03936, EC 3.7.1.3). Catalysed by kynureninase: NCU00463, NCU09183.
- Anthranilate <=> L-Kynurenine. L-Kynurenine + H2O <=> Anthranilate + L-Alanine (R00987, EC 3.7.1.3). Catalysed by kynureninase: NCU00463, NCU09183.
- L-Kynurenine <=> 4-(2-Aminophenyl)-2,4-dioxobutanoate. L-Kynurenine + 2-Oxoglutarate <=> 4-(2-Aminophenyl)-2,4-dioxobutanoate + L-Glutamate (R01956, EC 2.6.1.7). Catalysed by kynurenine aminotransferase: nic-4 (NCU03347).
- 3-Hydroxyanthranilate <=> Cinnavalininate. 2 3-Hydroxyanthranilate + 4 Oxygen <=> Cinnavalininate + 2 Superoxide + 2 Hydrogen peroxide + 2 H+ (R02670, EC 1.11.1.21, 1.11.1.6). Catalysed by catalase: cat-3, cat-4, cat-1; catalase-peroxidase: cat-2.
- Nicotinate D-ribonucleotide <=> Nicotinate. Nicotinate D-ribonucleotide + Diphosphate + ADP + Orthophosphate <=> Nicotinate + 5-Phospho-alpha-D-ribose 1-diphosphate + ATP + H2O + H+ (R01724, EC 6.3.4.21). Catalysed by nicotinate phosphoribosyltransferase: nic-6 (NCU00649).
- Nicotinate D-ribonucleotide <=> Deamino-NAD+. Deamino-NAD+ + H2O <=> AMP + Nicotinate D-ribonucleotide (R03004, EC 3.6.1.22). Catalysed by NAD+ diphosphatase: NCU00293.
- Nicotinate D-ribonucleotide <=> Nicotinate D-ribonucleoside. Nicotinate D-ribonucleotide + H2O <=> Nicotinate D-ribonucleoside + Orthophosphate (R03346, EC 3.1.3.-). Catalysed by IMP and pyridine-specific 5'-nucleotidase: NCU01945; pyrimidine and pyridine-specific 5'-nucleotidase: NCU05264.
- Nicotinate D-ribonucleoside <=> Nicotinate. Nicotinate D-ribonucleoside + H2O <=> Nicotinate + D-Ribose (R10046, EC 3.2.2.3). Catalysed by uridine nucleosidase: NCU02055.
- Nicotinate D-ribonucleotide <=> Nicotinate D-ribonucleoside. Nicotinate D-ribonucleotide + ADP <=> Nicotinate D-ribonucleoside + ATP (R03347, EC 2.7.1.173). Catalysed by nicotinamide/nicotinate riboside kinase: NCU01500.
- NAD+ <=> NADP+. ATP + NAD+ <=> ADP + NADP+ (R00104, EC 2.7.1.23). Catalysed by NAD+ kinase: NCU03267, NCU03741.
- NAD+ <=> Nicotinamide. NAD+ + Histone N6-acetyl-L-lysine + H2O <=> Nicotinamide + Histone-L-lysine + O-Acetyl-ADP-ribose + H+ (R10633, EC 2.3.1.286). Catalysed by NAD-dependent protein deacetylase SIR2: nst-2 (NCU00523), nst-3 (NCU03059), nst-1 (NCU04737); NAD-dependent protein deacetylase/lipoamidase sirtuin 4: nst-5 (NCU00203); NAD-dependent protein deacetylase sirtuin 5: nst-6 (NCU05973); NAD-dependent protein deacetylase sirtuin 7: nst-7 (NCU07624).
- NAD+ <=> Nicotinamide. NAD+ + Protein N6-acetyl-L-lysine + H2O <=> Nicotinamide + Protein lysine + O-Acetyl-ADP-ribose + H+ (R10634, EC 2.3.1.286). Catalysed by NAD-dependent protein deacetylase SIR2: nst-2, nst-3, nst-1; NAD-dependent protein deacetylase/lipoamidase sirtuin 4: nst-5; NAD-dependent protein deacetylase sirtuin 5: nst-6; NAD-dependent protein deacetylase sirtuin 7: nst-7.
- NAD+ <=> NADP+. NADPH + NAD+ + H+ <=> NADP+ + NADH + H+ (R13176, EC 7.1.1.1). Catalysed by proton-translocating NAD(P)+ transhydrogenase: NCU01140.
- dGDP <=> dGTP. dGTP + Pyruvate <=> dGDP + Phosphoenolpyruvate (R01858, EC 2.7.1.40). Catalysed by pyruvate kinase: ace-8.
- dGDP <=> dGMP. ATP + dGMP <=> ADP + dGDP (R02090, EC 2.7.4.8). Catalysed by guanylate kinase: NCU06300.
- dCDP <=> dCMP. ATP + dCMP <=> ADP + dCDP (R01665, EC 2.7.4.14). Catalysed by UMP-CMP kinase: NCU02812, NCU12069.
- Links Enzyme N6-(lipoyl)lysine + 4-Methyl-2-oxopentanoate and [Dihydrolipoyllysine-residue (2-methylpropanoyl)transferase] S-(3-methylbutanoyl)dihydrolipoyllysine. 4-Methyl-2-oxopentanoate + Enzyme N6-(lipoyl)lysine <=> [Dihydrolipoyllysine-residue (2-methylpropanoyl)transferase] S-(3-methylbutanoyl)dihydrolipoyllysine + CO2 (R01702, EC 1.2.4.4). Catalysed by 2-oxoisovalerate dehydrogenase E1 component subunit alpha: NCU09864; 2-oxoisovalerate dehydrogenase E1 component subunit beta: NCU03913.
- 1,4-beta-D-Mannan <=> D-Mannose. 1,4-beta-D-Mannan + (n-1) H2O <=> n D-Mannose (R01332, EC 3.2.1.78). Catalysed by mannan endo-1,4-beta-mannosidase: NCU08412.
- GDP-mannose <=> 2-(alpha-D-Mannosyl)-3-phosphoglycerate. GDP-mannose + 3-Phospho-D-glycerate <=> GDP + 2-(alpha-D-Mannosyl)-3-phosphoglycerate (R05768, EC 2.4.1.217). Catalysed by mannosyl-3-phosphoglycerate synthase: NCU05700.
- Formate <=> CO2. Formate + NAD+ <=> H+ + CO2 + NADH (R00519, EC 1.17.1.9). Catalysed by formate dehydrogenase: fdh (NCU03813).
- Oxalate <=> Oxalyl-CoA. ATP + Oxalate + CoA <=> AMP + Diphosphate + Oxalyl-CoA (R01558, EC 6.2.1.8). Catalysed by oxalate---CoA ligase: NCU08935.
- Nitric oxide <=> Nitrous oxide. 2 Nitric oxide + NADH + H+ <=> Nitrous oxide + NAD+ + H2O (R02492, EC 1.7.1.14). Catalysed by fungal nitric oxide reductase: NCU06137.
- Nitric oxide <=> Nitrous oxide. 2 Nitric oxide + NADPH + H+ <=> Nitrous oxide + NADP+ + H2O (R09446, EC 1.7.1.14). Catalysed by fungal nitric oxide reductase: NCU06137.
- Nitric oxide <=> Nitrous oxide. Nitric oxide + Azide <=> Nitrous oxide + Nitrogen (R09808, EC 1.7.1.14). Catalysed by fungal nitric oxide reductase: NCU06137.
- Nitric oxide <=> Nitrous oxide. Nitric oxide + Ammonia <=> Nitrous oxide + H2O (R09809, EC 1.7.1.14). Catalysed by fungal nitric oxide reductase: NCU06137.
- 4-Guanidinobutanamide <=> 4-Guanidinobutanoate. 4-Guanidinobutanamide + H2O <=> 4-Guanidinobutanoate + Ammonia (R03180, EC 3.5.1.4). Catalysed by amidase: NCU08719, NCU08803.
- 4-Guanidinobutanoate <=> 4-Aminobutanoate. L-Arginine + 4-Aminobutanoate <=> L-Ornithine + 4-Guanidinobutanoate (R01989, EC 2.1.4.1). Catalysed by glycine amidinotransferase: amt.
- D-Arginine <=> 5-Guanidino-2-oxopentanoate. D-Arginine + H2O + Oxygen <=> 5-Guanidino-2-oxopentanoate + Ammonia + Hydrogen peroxide (R02923, EC 1.4.3.3). Catalysed by D-amino-acid oxidase: NCU06558.
- Pyridoxal phosphate <=> Pyridoxamine phosphate. Pyridoxamine phosphate + H2O + Oxygen <=> Pyridoxal phosphate + Ammonia + Hydrogen peroxide (R00277, EC 1.4.3.5). Catalysed by pyridoxamine 5'-phosphate oxidase: pdx-4.
- Pyridoxamine phosphate <=> Pyridoxamine. ATP + Pyridoxamine <=> ADP + Pyridoxamine phosphate (R02493, EC 2.7.1.35). Catalysed by pyridoxine kinase: NCU10351.
- D-Gluconic acid <=> D-Glucono-1,5-lactone. D-Glucono-1,5-lactone + H2O <=> D-Gluconic acid (R01519, EC 3.1.1.17). Catalysed by gluconolactonase: NCU01866.
- D-Gluconic acid <=> 6-Phospho-D-gluconate. ATP + D-Gluconic acid <=> ADP + 6-Phospho-D-gluconate (R01737, EC 2.7.1.12). Catalysed by gluconokinase: NCU02702, NCU07626.
- 2-Dehydro-3-deoxy-D-gluconate <=> (4S)-4,6-Dihydroxy-2,5-dioxohexanoate. 2-Dehydro-3-deoxy-D-gluconate + NAD+ <=> (4S)-4,6-Dihydroxy-2,5-dioxohexanoate + NADH + H+ (R01542, EC 1.1.1.127). Catalysed by 2-dehydro-3-deoxy-D-gluconate 5-dehydrogenase: NCU01904.
- O-Phospho-L-serine <=> L-Cysteine. O-Phospho-L-serine + Hydrogen sulfide <=> L-Cysteine + Orthophosphate (R07274, EC 2.5.1.47). Catalysed by cysteine synthase: cys-12, cys-17.
- Thiamine <=> 5-(2-Hydroxyethyl)-4-methylthiazole + 4-Amino-5-hydroxymethyl-2-methylpyrimidine. Thiamine + H2O <=> 4-Amino-5-hydroxymethyl-2-methylpyrimidine + 5-(2-Hydroxyethyl)-4-methylthiazole + H+ (R02133, EC 3.5.99.2). Catalysed by hydroxymethylpyrimidine/phosphomethylpyrimidine kinase / thiaminase: thi-4.
- 4-Amino-5-aminomethyl-2-methylpyrimidine <=> 4-Amino-5-hydroxymethyl-2-methylpyrimidine. 4-Amino-5-aminomethyl-2-methylpyrimidine + H2O <=> 4-Amino-5-hydroxymethyl-2-methylpyrimidine + Ammonia (R09993, EC 3.5.99.2). Catalysed by hydroxymethylpyrimidine/phosphomethylpyrimidine kinase / thiaminase: thi-4.
- Androstenedione <=> 5alpha-Androstane-3,17-dione. 5alpha-Androstane-3,17-dione + NADP+ <=> Androstenedione + NADPH + H+ (R10242, EC 1.3.1.22). Catalysed by 3-oxo-5-alpha-steroid 4-dehydrogenase 3 / polyprenol reductase: NCU00387.
- Estrone <=> Estradiol-17beta. Estradiol-17beta + NAD+ <=> Estrone + NADH + H+ (R02352, EC 1.1.1.62). Catalysed by 17beta-estradiol 17-dehydrogenase / very-long-chain 3-oxoacyl-CoA reductase: NCU04462.
- Estriol <=> 16alpha-Hydroxyestrone. Estriol + NAD+ <=> 16alpha-Hydroxyestrone + NADH + H+ (R04681, EC 1.1.1.62). Catalysed by 17beta-estradiol 17-dehydrogenase / very-long-chain 3-oxoacyl-CoA reductase: NCU04462.
- Estriol <=> 16alpha-Hydroxyestrone. Estriol + NADP+ <=> 16alpha-Hydroxyestrone + NADPH + H+ (R04682, EC 1.1.1.62). Catalysed by 17beta-estradiol 17-dehydrogenase / very-long-chain 3-oxoacyl-CoA reductase: NCU04462.
- Estrone <=> Estradiol-17beta. Estradiol-17beta + NADP+ <=> Estrone + NADPH + H+ (R02353, EC 1.1.1.62). Catalysed by 17beta-estradiol 17-dehydrogenase / very-long-chain 3-oxoacyl-CoA reductase: NCU04462.
- dTMP <=> dTDP. dTDP + H2O <=> dTMP + Orthophosphate (R02092, EC 3.6.1.5). Catalysed by Golgi apyrase: NCU08027.
- dTDP <=> dTTP. dTTP + H2O <=> dTDP + Orthophosphate (R02095, EC 3.6.1.5). Catalysed by Golgi apyrase: NCU08027.
- dTTP <=> dTMP. dTTP + H2O <=> dTMP + Diphosphate (R11323, EC 3.6.1.-). Catalysed by nucleoside triphosphate pyrophosphatase: NCU03130.
- Thymidine <=> dTMP. dTMP + H2O <=> Thymidine + Orthophosphate (R01569, EC 3.1.3.89). Catalysed by 5'-deoxynucleotidase: NCU04470.
- Biotin <=> Biotinyl-5'-AMP. ATP + Biotin <=> Diphosphate + Biotinyl-5'-AMP (R01074, EC 6.3.4.10, 6.3.4.11, 6.3.4.15, 6.3.4.9). Catalysed by biotin---protein ligase: NCU05516.
- Biotinyl-5'-AMP <=> Holo-[carboxylase]. Biotinyl-5'-AMP + Apo-[carboxylase] <=> AMP + Holo-[carboxylase] (R05145, EC 6.3.4.10, 6.3.4.11, 6.3.4.15, 6.3.4.9). Catalysed by biotin---protein ligase: NCU05516.
- (S)-Ureidoglycolate <=> Urea. (S)-Ureidoglycolate <=> Glyoxylate + Urea (R00776, EC 4.3.2.3). Catalysed by ureidoglycolate lyase: NCU03850.
- Urea <=> HCO3-. Urea + 2 H2O <=> HCO3- + 2 Ammonia (R13420, EC 3.5.1.5). Catalysed by urease: NCU03127.
- HCO3- <=> CO2. HCO3- + H+ <=> CO2 + H2O (R10092, EC 4.2.1.1). Catalysed by carbonic anhydrase: NCU01103, NCU04778, NCU08133.
- ADP-glucose <=> D-Glucose 1-phosphate. ADP-glucose + H2O <=> AMP + D-Glucose 1-phosphate (R00951, EC 3.6.1.21). Catalysed by ADP-sugar diphosphatase: NCU11186.
- Starch <=> alpha-D-Glucose. Starch + H2O <=> D-Glucose + Starch (R01790, EC 3.2.1.3). Catalysed by glucoamylase: gla-1.
- Starch <=> Dextrin. Starch <=> Dextrin + Maltose (R02112, EC 3.2.1.1). Catalysed by alpha-amylase: gh13-6 (NCU05873), gh13-1 (NCU08131), gh13-3 (NCU09486), gh13-2 (NCU09805).
- Maltodextrin <=> Maltose. Maltodextrin + H2O <=> Maltose (R11262, EC 3.2.1.1). Catalysed by alpha-amylase: gh13-6, gh13-1, gh13-3, gh13-2.
- Maltose <=> D-Glucose. Maltose + H2O <=> 2 D-Glucose (R00028, EC 3.2.1.20). Catalysed by alpha-glucosidase: gla-2, gh31-3, gh31-1.
- 4a-Hydroxytetrahydrobiopterin <=> Dihydrobiopterin. 4a-Hydroxytetrahydrobiopterin <=> Dihydrobiopterin + H2O (R04734, EC 4.2.1.96). Catalysed by 4a-hydroxytetrahydrobiopterin dehydratase: NCU06401.
